6C06 (sirno/niche_expansion_data): Exchange and demand reactions
Organism: an organism or community that the file does not name
290 reactions.

Boundary reactions, extracellular space, both ways: (R)-Propane-1,2-diol; (S)-Propane-1,2-diol; D-Glucose; H2O; 1,4-alpha-D-glucan; 2',3'-Cyclic AMP; 2',3'-Cyclic CMP; 2',3'-Cyclic GMP; 2',3'-Cyclic UMP; H+; Bicarbonate; 2 Hydroxymethyl phenol; 2-Phosphoglycolate; 3,4-Dihydroxyphenylacetaldehyde; L-Leucine; 3'-AMP; 3'-cmp; 3'-GMP; 3 Hydroxyphenylacetic acid; 3-Methylbutanoic acid; L-alanine-D-glutamate-meso-2,6-diaminoheptanedioate; 3'-UMP; 4-Hydroxybenzaldehyde; 4-Hydroxy-benzyl alcohol; 4-Hydroxybenzoate; L-Alanine; 4-Hydroxy-L-threonine; Chloride; L-alanine-D-glutamate-meso-2,6-diaminoheptanedioate-D-alanine; 5-Dehydro-D-gluconate; 5-Methylthio-D-ribose; 6-Phospho-D-gluconate; L-Arabinose; 4-Aminobutanoate; Acetoacetate; Acetaldehyde; N-Acetyl-D-galactosamine 1-phosphate; N-Acetyl-D-glucosamine 1-phosphate; N-Acetyl-D-glucosamine; Acetate; Choline; N-Acetyl-D-mannosamine; N-Acetylmuramate; 4-Amino-4-deoxy-L-arabinose modified core oligosaccharide lipid A; Phosphate; O-Acetyl-L-serine; R Acetoin; Adenosine; Inosine; Ammonium; Adenine; Agmatine; 2-Oxoglutarate; L-Malate; D-Alanyl-D-alanine; L-Asparagine; L-Cysteine; D-Alanine; L-Glutamine; Glycine; L-Serine; L-Threonine; L-Arginine; Allantoin; AMP; Cys-Gly; Maltose; Maltotriose; N-Acetyl-D-glucosamine(anhydrous)N-Acetylmuramic acid; D Arabinose; Fe3+; Arbutin; L-Lysine; Ornithine; L-Ascorbate; L-Aspartate; L-Phenylalanine; Arsenite; Arsenate; Potassium; L-Proline; Cellobiose; Methanol; Butanol; Butyrate (n-C4:0); Calcium; Catechol; Choline sulfate; N,N'-diacetylchitobiose; Citrate; Magnesium; Mn2+; Co2+; Zinc; Succinate; Formate; Cold adapted KDO(2)-lipid (A); Oxalate; CMP; CO2; Core oligosaccharide lipid A; L-Carnitine; Cu2+; Cu+; Hydrogen cyanide; O2; L-Glutamate; Cytidine; Deoxyadenosine; Deoxyinosine; DAMP; Decanoate (n-C10:0); DCMP; Deoxycytidine; Dodecanoate (n-C12:0); 2-Dehydro-3-deoxy-D-gluconate; DGMP; Deoxyguanosine; Dihydroxyacetone; DIMP; D-Lactate; Dimethyl sulfide; Dimethyl sulfoxide; Dopamine; Deoxyribose; DTMP; DUMP; Deoxyuridine; (enterobacterial common antigen)x4 core oligosaccharide lipid A; Phosphoethanolamine KDO(2)-lipid (A); D-Galacturonate; Hexadecanoate (n-C16:0); Hexadecenoate (n-C16:1); Octadecanoate (n-C18:0); Octadecenoate (n-C18:1); Tetradecanoate (n-C14:0); Ethanolamine; Ethanol; H2; Formaldehyde; Fe2+; Fe(III)dicitrate; Enterochelin; Fe-enterobactin; Formamide; D-Fructose; D-Fructuronate; L-Fucose; Fumarate; D-Glucose 1-phosphate.
Boundary reactions, extracellular space, both ways: Sn-Glycero-3-phosphocholine; Sn-Glycero-3-phosphoethanolamine; Glycerophosphoglycerol; Sn-Glycero-3-phospho-1-inositol; Glycerophosphoserine; Alpha-D-Galactose 1-phosphate; D-Galactose; D-Galactarate; Galactomannan(n=4 repeat units mannose, alpha-1,4 man); Galactomannan(n=6 repeat units mannose, alpha-1,4 man); Galactitol; D-Glucosamine; Reduced glutathione; D-Gluconate; Glucomannan (n=4 repeat units, glc beta-1,4 man); Glucomannan (n=6 repeat units, glc beta-1,4 man); D-Glucarate; D-Glucuronate 1-phosphate; D-Glucuronate; Glycerol 3-phosphate; D-Glyceraldehyde; Glycine betaine; Glycerol 2-phosphate; (R)-Glycerate; Glycolate; Glycerol; GMP; Guanosine; Hydrogen peroxide; Guanine; Hydrogen sulfide; 3-hydroxycinnamic acid; Protoheme; L-Histidine; L-Homoserine; 4-Hydroxyphenylacetate; 3-(3-hydroxy-phenyl)propionate; Hydroquinone; Hypoxanthine; Hexanoate (n-C6:0); Taurine; Isocitrate; L-Idonate; L-Isoleucine; IMP; Indole; Myo-Inositol; KDO(2)-lipid IV(A); Lactose; L-alanine-L-glutamate; L-Cysteate; KDO(2)-lipid (A); L-Lactate; Maltohexaose; Maltopentaose; Maltotetraose; D-Mannose; Mannobiose (beta-1,4); 2(alpha-D-Mannosyl)-D-glycerate; Mannotriose (beta-1,4); Mannotetraose; Melibiose; L-Methionine; L Methionine S oxide; L methionine R oxide; D-Mannitol; Molybdate; Undecaprenyl diphosphate; Methanesulfonate; Nitrous oxide; Nitrogen; Nicotinate; NMN; Nitrite; UMP; N Ribosylnicotinamide C11H15N2O5; Nitrate; Nitric oxide; Uridine; (O16 antigen)x4 core oligosaccharide lipid A; Octanoate (n-C8:0); Phenylacetaldehyde; Phenylacetic acid; Phthiocerol dimycocerosate A (Mtb); Propanal; Propionate (n-C3:0); Phenylpropanoate; L-Prolinylglycine; Putrescine; P-methyltoluene; Pyridoxamine; Pyruvate; Quinate; UDPglucose; Sulfate; L-Tryptophan; L-Tyrosine; L-Valine; Raffinose; Spermidine; Thiocyanate; UDPgalactose; Urea; D-Ribose; L-Rhamnose; Salmochelin-S4-Fe-III; Salmochelin-S4; Salicin; D-Sorbitol; Sulfite; Sulfur; Sucrose; D-tartrate; L-tartrate; Tetrathionate; Thiamin; Thymidine; Trimethylamine; Trimethylamine N-oxide; Toluene; Trehalose; Thiosulfate; Tetradecenoate (n-C14:1); UDP-N-acetyl-D-glucosamine; Undecaprenyl phosphate; UDP-N-acetyl-D-galactosamine; UDP-D-glucuronate; Uracil; Xanthine; Xanthosine 5'-phosphate; Xanthosine; D-Xylose.
Boundary reactions, cytosol, leaves the system: 2-Octaprenyl-6-hydroxyphenol; P-Cresol; 4-Hydroxy-benzyl alcohol; 5'-deoxyribose; Bis-molybdopterin guanine dinucleotide; 4-hydroxy-5-methyl-3(2H)-furanone; Lipoate (protein bound); Siroheme.